Pathway: Metabolic pathways - Novosphingobium sp. THN1 (part 7 of 8)
KEGG pathway not01100
Organism: Novosphingobium sp. THN1 (Prokaryotes > Bacteria > Alphaproteobacteria > Novosphingobium)
The steps and any description are KEGG's general ones. This genome's genes are matched to them by orthology.
Only part of this genome's gene assignments is listed here.

Further reactions:
- Menaquinone <=> Menaquinol. Menaquinone + H+ + NADH <=> Menaquinol + NAD+ (R02964, EC 1.6.5.2). Catalysed by NAD(P)H dehydrogenase (quinone): C7W88_02250.
- 4-Hydroxybenzoate <=> 4-Hydroxybenzaldehyde. 4-Hydroxybenzaldehyde + NAD+ + H2O <=> 4-Hydroxybenzoate + NADH + H+ (R01293, EC 1.2.1.28). Catalysed by benzaldehyde dehydrogenase (NAD): C7W88_11055.
- 4-Hydroxybenzaldehyde <=> 4-Cresol. 4-Cresol + 4 Oxidized azurin + H2O <=> 4-Hydroxybenzaldehyde + 4 Reduced azurin + 4 H+ (R02675, EC 1.17.9.1). Catalysed by 4-cresol dehydrogenase (hydroxylating) flavoprotein subunit: C7W88_02235, C7W88_07630, C7W88_19365.
- 3,4-Dihydroxybenzoate <=> 4-Carboxy-2-hydroxymuconate semialdehyde. 3,4-Dihydroxybenzoate + Oxygen <=> 4-Carboxy-2-hydroxymuconate semialdehyde (R01632, EC 1.13.11.8). Catalysed by protocatechuate 4,5-dioxygenase, alpha chain: ligA (C7W88_02270), C7W88_08695; protocatechuate 4,5-dioxygenase, beta chain: C7W88_02265, C7W88_08690.
- 2-Polyprenyl-3-methyl-6-methoxy-1,4-benzoquinone <=> 2-Polyprenyl-3-methyl-5-hydroxy-6-methoxy-1,4-benzoquinone. 2-Polyprenyl-3-methyl-6-methoxy-1,4-benzoquinone + Reduced acceptor + Oxygen <=> 2-Polyprenyl-3-methyl-5-hydroxy-6-methoxy-1,4-benzoquinone + Acceptor + H2O (R08775, EC 1.14.13.-). Catalysed by 3-demethoxyubiquinol 3-hydroxylase: C7W88_05880.
- Links Ubiquinol and Ubiquinone. 2 Ubiquinol + Oxygen + 4 H+ <=> 2 Ubiquinone + 2 H2O + 4 H+ (R11325, EC 7.1.1.7). Catalysed by cytochrome bd ubiquinol oxidase subunit I: C7W88_00975, C7W88_04725; cytochrome bd ubiquinol oxidase subunit II: cydB (C7W88_04730).
- Carboxynorspermidine <=> Norspermidine. Carboxynorspermidine <=> Norspermidine + CO2 (R09082, EC 4.1.1.96). Catalysed by carboxynorspermidine decarboxylase: C7W88_11765.
- meso-2,6-Diaminoheptanedioate <=> UDP-N-acetylmuramoyl-L-alanyl-gamma-D-glutamyl-meso-2,6-diaminopimelate. ATP + UDP-N-acetylmuramoyl-L-alanyl-D-glutamate + meso-2,6-Diaminoheptanedioate <=> ADP + Orthophosphate + UDP-N-acetylmuramoyl-L-alanyl-gamma-D-glutamyl-meso-2,6-diaminopimelate (R02788, EC 6.3.2.13). Catalysed by UDP-N-acetylmuramoyl-L-alanyl-D-glutamate--2,6-diaminopimelate ligase: C7W88_09770.
- UDP-N-acetylmuramoyl-L-alanyl-gamma-D-glutamyl-meso-2,6-diaminopimelate <=> UDP-N-acetylmuramoyl-L-alanyl-D-glutamyl-6-carboxy-L-lysyl-D-alanyl-D-alanine. ATP + UDP-N-acetylmuramoyl-L-alanyl-gamma-D-glutamyl-meso-2,6-diaminopimelate + D-Alanyl-D-alanine <=> ADP + Orthophosphate + UDP-N-acetylmuramoyl-L-alanyl-D-glutamyl-6-carboxy-L-lysyl-D-alanyl-D-alanine (R04617, EC 6.3.2.10). Catalysed by UDP-N-acetylmuramoyl-tripeptide--D-alanyl-D-alanine ligase: C7W88_09775.
- UDP-N-acetylmuramoyl-L-alanyl-D-glutamyl-6-carboxy-L-lysyl-D-alanyl-D-alanine <=> Undecaprenyl-diphospho-N-acetylmuramoyl-L-alanyl-D-glutamyl-meso-2,6-diaminopimeloyl-D-alanyl-D-alanine. UDP-N-acetylmuramoyl-L-alanyl-D-glutamyl-6-carboxy-L-lysyl-D-alanyl-D-alanine + di-trans,poly-cis-Undecaprenyl phosphate <=> UMP + Undecaprenyl-diphospho-N-acetylmuramoyl-L-alanyl-D-glutamyl-meso-2,6-diaminopimeloyl-D-alanyl-D-alanine (R05630, EC 2.7.8.13). Catalysed by phospho-N-acetylmuramoyl-pentapeptide-transferase: C7W88_09780.
- Undecaprenyl-diphospho-N-acetylmuramoyl-L-alanyl-D-glutamyl-meso-2,6-diaminopimeloyl-D-alanyl-D-alanine <=> Undecaprenyl-diphospho-N-acetylmuramoyl-(N-acetylglucosamine)-L-alanyl-D-glutamyl-meso-2,6-diaminopimeloyl-D-alanyl-D-alanine. Undecaprenyl-diphospho-N-acetylmuramoyl-L-alanyl-D-glutamyl-meso-2,6-diaminopimeloyl-D-alanyl-D-alanine + UDP-N-acetyl-alpha-D-glucosamine <=> Undecaprenyl-diphospho-N-acetylmuramoyl-(N-acetylglucosamine)-L-alanyl-D-glutamyl-meso-2,6-diaminopimeloyl-D-alanyl-D-alanine + UDP (R05032, EC 2.4.1.227). Catalysed by UDP-N-acetylglucosamine--N-acetylmuramyl-(pentapeptide) pyrophosphoryl-undecaprenol N-acetylglucosamine transferase: murG (C7W88_09795).
- UDP-glucose <=> D-Glucose 1-phosphate. UDP-glucose + H2O <=> UMP + D-Glucose 1-phosphate (R00287, EC 3.6.1.9). Catalysed by nucleoside triphosphate diphosphatase: C7W88_13345.
- Sucrose <=> D-Glucose + D-Fructose. Sucrose + H2O <=> D-Fructose + D-Glucose (R00801, EC 3.2.1.10, 3.2.1.20). Catalysed by oligo-1,6-glucosidase: C7W88_09420; alpha-glucosidase: C7W88_10735, C7W88_12330.
- D-Glucose <=> Sucrose. D-Glucose + Levan <=> Sucrose + Levan (R05140, EC 2.4.1.10). Catalysed by levansucrase: C7W88_12270, C7W88_21645.
- UDP-glucose <=> alpha,alpha'-Trehalose 6-phosphate. UDP-glucose + alpha-D-Glucose 6-phosphate <=> UDP + alpha,alpha'-Trehalose 6-phosphate (R02737, EC 2.4.1.15). Catalysed by trehalose 6-phosphate synthase: C7W88_18510.
- alpha,alpha'-Trehalose 6-phosphate <=> alpha,alpha-Trehalose. alpha,alpha'-Trehalose 6-phosphate + H2O <=> alpha,alpha-Trehalose + Orthophosphate (R02778, EC 3.1.3.12). Catalysed by trehalose 6-phosphate phosphatase: otsB (C7W88_18520).
- Cellobiose <=> D-Glucose. Cellobiose + H2O <=> 2 D-Glucose (R00306, EC 3.2.1.21). Catalysed by beta-glucosidase: C7W88_00395, C7W88_11420, C7W88_11465, C7W88_20620; beta-glucosidase: C7W88_03600, C7W88_15630.
- Cellodextrin <=> Cellobiose. Cellodextrin + (n-2) H2O <=> (n-2) D-Glucose + Cellobiose (R02887, EC 3.2.1.21). Catalysed by beta-glucosidase: C7W88_00395, C7W88_11420, C7W88_11465, C7W88_20620; beta-glucosidase: C7W88_03600, C7W88_15630.
- beta-D-Glucoside <=> D-Glucose. beta-D-Glucoside + H2O <=> D-Glucose + ROH (R03527, EC 3.2.1.21). Catalysed by beta-glucosidase: C7W88_00395, C7W88_11420, C7W88_11465, C7W88_20620; beta-glucosidase: C7W88_03600, C7W88_15630.
- D-Glucuronolactone <=> D-Glucarate. D-Glucuronolactone + NAD+ + 2 H2O <=> D-Glucarate + NADH + H+ (R02957, EC 1.2.1.3). Catalysed by aldehyde dehydrogenase (NAD+): C7W88_02945, C7W88_09635, C7W88_15340, C7W88_20095.
- O-Succinyl-L-homoserine <=> L-Homocysteine. O-Succinyl-L-homoserine + Hydrogen sulfide <=> L-Homocysteine + Succinate (R01288, EC 2.5.1.-). Catalysed by O-succinylhomoserine sulfhydrylase: C7W88_03275.
- Toluate <=> cis-1,2-Dihydroxy-4-methylcyclohexa-3,5-diene-1-carboxylate. Toluate + Oxygen + NADPH + H+ <=> cis-1,2-Dihydroxy-4-methylcyclohexa-3,5-diene-1-carboxylate + NADP+ (R05291, EC 1.14.12.-). Catalysed by benzoate/toluate 1,2-dioxygenase subunit alpha: C7W88_11110.
- Indole-3-acetaldehyde <=> Indole-3-acetate. Indole-3-acetaldehyde + NAD+ + H2O <=> Indole-3-acetate + NADH + H+ (R02678, EC 1.2.1.3). Catalysed by aldehyde dehydrogenase (NAD+): C7W88_02945, C7W88_09635, C7W88_15340, C7W88_20095.
- 3,4-Dihydroxyphenylacetaldehyde <=> 3,4-Dihydroxyphenylacetate. 3,4-Dihydroxyphenylacetaldehyde + NAD+ + H2O <=> 3,4-Dihydroxyphenylacetate + NADH + H+ (R03300, EC 1.2.1.39). Catalysed by phenylacetaldehyde dehydrogenase: C7W88_19050, C7W88_19265.
- 3-Hydroxyanthranilate <=> Cinnavalininate. 2 3-Hydroxyanthranilate + 4 Oxygen <=> Cinnavalininate + 2 Superoxide + 2 Hydrogen peroxide + 2 H+ (R02670, EC 1.11.1.21, 1.11.1.6). Catalysed by catalase: C7W88_18830; catalase-peroxidase: katG.
- Nicotinate D-ribonucleotide <=> Deamino-NAD+. Deamino-NAD+ + H2O <=> AMP + Nicotinate D-ribonucleotide (R03004, EC 3.6.1.22, 3.6.1.9). Catalysed by NAD+ diphosphatase: C7W88_01290; nucleoside triphosphate diphosphatase: C7W88_13345.
- Nicotinate D-ribonucleotide <=> Nicotinate D-ribonucleoside. Nicotinate D-ribonucleotide + H2O <=> Nicotinate D-ribonucleoside + Orthophosphate (R03346, EC 3.1.3.5). Catalysed by 5'-nucleotidase: C7W88_06410.
- NAD+ <=> NADP+. ATP + NAD+ <=> ADP + NADP+ (R00104, EC 2.7.1.23). Catalysed by NAD+ kinase: C7W88_12695.
- NAD+ <=> Nicotinamide. NAD+ + Histone N6-acetyl-L-lysine + H2O <=> Nicotinamide + Histone-L-lysine + O-Acetyl-ADP-ribose + H+ (R10633, EC 2.3.1.286). Catalysed by NAD-dependent protein deacetylase/lipoamidase: C7W88_06110.
- NAD+ <=> Nicotinamide. NAD+ + Protein N6-acetyl-L-lysine + H2O <=> Nicotinamide + Protein lysine + O-Acetyl-ADP-ribose + H+ (R10634, EC 2.3.1.286). Catalysed by NAD-dependent protein deacetylase/lipoamidase: C7W88_06110.
- NAD+ <=> NADP+. NADPH + NAD+ + H+ <=> NADP+ + NADH + H+ (R13176, EC 7.1.1.1). Catalysed by proton-translocating NAD(P)+ transhydrogenase subunit alpha: C7W88_12060, C7W88_12065; proton-translocating NAD(P)+ transhydrogenase subunit beta: C7W88_12070.
- dGDP <=> dGTP. dGTP + Pyruvate <=> dGDP + Phosphoenolpyruvate (R01858, EC 2.7.1.40). Catalysed by pyruvate kinase: pyk.
- dGDP <=> dGMP. ATP + dGMP <=> ADP + dGDP (R02090, EC 2.7.4.8). Catalysed by guanylate kinase: C7W88_01085.
- dCDP <=> dCMP. ATP + dCMP <=> ADP + dCDP (R01665, EC 2.7.4.25). Catalysed by CMP/dCMP kinase: C7W88_09235.
- Links Enzyme N6-(lipoyl)lysine + 4-Methyl-2-oxopentanoate and [Dihydrolipoyllysine-residue (2-methylpropanoyl)transferase] S-(3-methylbutanoyl)dihydrolipoyllysine. 4-Methyl-2-oxopentanoate + Enzyme N6-(lipoyl)lysine <=> [Dihydrolipoyllysine-residue (2-methylpropanoyl)transferase] S-(3-methylbutanoyl)dihydrolipoyllysine + CO2 (R01702, EC 1.2.4.4). Catalysed by 2-oxoisovalerate dehydrogenase E1 component subunit alpha: C7W88_13095, C7W88_18090; 2-oxoisovalerate dehydrogenase E1 component subunit beta: C7W88_13100; 2-oxoisovalerate dehydrogenase E1 component: C7W88_00895.
- L-Alanine <=> D-Alanine (R00401, EC 5.1.1.1). Catalysed by alanine racemase: alr (C7W88_13245).
- (1R,6S)-1,6-Dihydroxycyclohexa-2,4-diene-1-carboxylate <=> Benzoate. Benzoate + NADPH + H+ + Oxygen <=> (1R,6S)-1,6-Dihydroxycyclohexa-2,4-diene-1-carboxylate + NADP+ (R05622, EC 1.14.12.10). Catalysed by benzoate/toluate 1,2-dioxygenase subunit alpha: C7W88_11110.
- Formate <=> CO2. Formate + NAD+ <=> H+ + CO2 + NADH (R00519, EC 1.17.1.9). Catalysed by formate dehydrogenase major subunit: C7W88_21140; formate dehydrogenase iron-sulfur subunit: C7W88_21130; formate dehydrogenase subunit delta: C7W88_21145; formate dehydrogenase subunit gamma: C7W88_21125.
- 4-Guanidinobutanal <=> 4-Guanidinobutanoate. 4-Guanidinobutanal + NAD+ + H2O <=> 4-Guanidinobutanoate + NADH + H+ (R03177, EC 1.2.1.54). Catalysed by 4-guanidinobutyraldehyde dehydrogenase / NAD-dependent aldehyde dehydrogenase: C7W88_16550.
- Indole <=> L-Tryptophan. L-Serine + Indole <=> L-Tryptophan + H2O (R00674, EC 4.2.1.20). Catalysed by tryptophan synthase alpha chain: C7W88_09095; tryptophan synthase beta chain: trpB.
- 3-Dehydroshikimate <=> Shikimate. Shikimate + NAD+ <=> 3-Dehydroshikimate + NADH + H+ (R06847, EC 1.1.1.24). Catalysed by quinate/shikimate dehydrogenase (NAD+): C7W88_09525.
- Pyridoxal phosphate <=> Pyridoxamine phosphate. Pyridoxamine phosphate + H2O + Oxygen <=> Pyridoxal phosphate + Ammonia + Hydrogen peroxide (R00277, EC 1.4.3.5). Catalysed by pyridoxamine 5'-phosphate oxidase: pdxH, C7W88_14755.
- 2-Dehydro-3-deoxy-D-gluconate <=> (4S)-4,6-Dihydroxy-2,5-dioxohexanoate. 2-Dehydro-3-deoxy-D-gluconate + NAD+ <=> (4S)-4,6-Dihydroxy-2,5-dioxohexanoate + NADH + H+ (R01542, EC 1.1.1.127). Catalysed by 2-dehydro-3-deoxy-D-gluconate 5-dehydrogenase: kduD (C7W88_18360).
- O-Phospho-L-serine <=> L-Cysteine. O-Phospho-L-serine + Hydrogen sulfide <=> L-Cysteine + Orthophosphate (R07274, EC 2.5.1.47). Catalysed by cysteine synthase: C7W88_09735.
- Tryptamine <=> Indole-3-acetaldehyde. Tryptamine + H2O + Oxygen <=> Indole-3-acetaldehyde + Ammonia + Hydrogen peroxide (R02173, EC 1.4.3.4). Catalysed by monoamine oxidase: C7W88_18855, C7W88_19035.
- Androstenedione <=> Androsta-1,4-diene-3,17-dione. Androstenedione + Acceptor <=> Androsta-1,4-diene-3,17-dione + Reduced acceptor (R09884, EC 1.3.99.4). Catalysed by 3-oxosteroid 1-dehydrogenase: C7W88_10820, C7W88_19740, C7W88_20255.
- Androsta-1,4-diene-3,17-dione <=> 9alpha-Hydroxyandrosta-1,4-diene-3,17-dione. Androsta-1,4-diene-3,17-dione + 2 Reduced ferredoxin + 2 H+ + Oxygen <=> 9alpha-Hydroxyandrosta-1,4-diene-3,17-dione + 2 Oxidized ferredoxin + H2O (R09860, EC 1.14.15.30). Catalysed by 3-ketosteroid 9alpha-monooxygenase subunit A: C7W88_20195, C7W88_20485, C7W88_20690.
- 3-Hydroxy-9,10-secoandrosta-1,3,5(10)-triene-9,17-dione <=> 3,4-Dihydroxy-9,10-secoandrosta-1,3,5(10)-triene-9,17-dione. 3-Hydroxy-9,10-secoandrosta-1,3,5(10)-triene-9,17-dione + Reduced FMN + Oxygen <=> 3,4-Dihydroxy-9,10-secoandrosta-1,3,5(10)-triene-9,17-dione + FMN + H2O (R09819, EC 1.14.14.12). Catalysed by 3-hydroxy-9,10-secoandrosta-1,3,5(10)-triene-9,17-dione monooxygenase: C7W88_20545, C7W88_20685.
- 3,4-Dihydroxy-9,10-secoandrosta-1,3,5(10)-triene-9,17-dione <=> 3-Hydroxy-5,9,17-trioxo-4,5:9,10-disecoandrosta-1(10),2-dien-4-oate. 3,4-Dihydroxy-9,10-secoandrosta-1,3,5(10)-triene-9,17-dione + Oxygen <=> 3-Hydroxy-5,9,17-trioxo-4,5:9,10-disecoandrosta-1(10),2-dien-4-oate (R04597, EC 1.13.11.25). Catalysed by 3,4-dihydroxy-9,10-secoandrosta-1,3,5(10)-triene-9,17-dione 4,5-dioxygenase: C7W88_20680, C7W88_20750.
- 3-Hydroxy-5,9,17-trioxo-4,5:9,10-disecoandrosta-1(10),2-dien-4-oate <=> 3-[(3aS,4S,7aS)-7a-Methyl-1,5-dioxo-octahydro-1H-inden-4-yl]propanoate. 3-Hydroxy-5,9,17-trioxo-4,5:9,10-disecoandrosta-1(10),2-dien-4-oate + H2O <=> 3-[(3aS,4S,7aS)-7a-Methyl-1,5-dioxo-octahydro-1H-inden-4-yl]propanoate + (2Z,4Z)-2-Hydroxyhexa-2,4-dienoate (R09883, EC 3.7.1.17). Catalysed by 4,5:9,10-diseco-3-hydroxy-5,9,17-trioxoandrosta-1(10),2-diene-4-oate hydrolase: C7W88_20930.
- 3-[(3aS,4S,7aS)-7a-Methyl-1,5-dioxo-octahydro-1H-inden-4-yl]propanoate <=> 3-[(3aS,4S,7aS)-7a-Methyl-1,5-dioxo-octahydro-1H-inden-4-yl]propanoyl-CoA. ATP + 3-[(3aS,4S,7aS)-7a-Methyl-1,5-dioxo-octahydro-1H-inden-4-yl]propanoate + CoA <=> AMP + Diphosphate + 3-[(3aS,4S,7aS)-7a-Methyl-1,5-dioxo-octahydro-1H-inden-4-yl]propanoyl-CoA (R10769, EC 6.2.1.41). Catalysed by HIP---CoA ligase: C7W88_20835.
- Thymidine <=> dTMP. ATP + Thymidine <=> ADP + dTMP (R01567, EC 2.7.1.21). Catalysed by thymidine kinase: C7W88_00255.
- dTTP <=> dTMP. dTTP + H2O <=> dTMP + Diphosphate (R11323, EC 3.6.1.9, 3.6.1.-). Catalysed by nucleoside triphosphate diphosphatase: C7W88_13345; nucleoside triphosphate pyrophosphatase: maf.
- Thymidine <=> dTMP. dTMP + H2O <=> Thymidine + Orthophosphate (R01569, EC 3.1.3.5). Catalysed by 5'-nucleotidase: C7W88_06410.
- 7,8-Diaminononanoate <=> 8-Amino-7-(carboxyamino)nonanoate. 7,8-Diaminononanoate + CO2 <=> 8-Amino-7-(carboxyamino)nonanoate (R12933, EC 6.3.3.3). Catalysed by dethiobiotin synthetase: C7W88_06930.
- 3-Hydroxypimeloyl-CoA <=> 3-Oxopimeloyl-CoA. 3-Hydroxypimeloyl-CoA + NAD+ <=> 3-Oxopimeloyl-CoA + NADH + H+ (R05305, EC 1.1.1.35). Catalysed by 3-hydroxyacyl-CoA dehydrogenase: C7W88_08575.
- Biotin <=> Biotinyl-5'-AMP. ATP + Biotin <=> Diphosphate + Biotinyl-5'-AMP (R01074, EC 6.3.4.15). Catalysed by BirA family transcriptional regulator, biotin operon repressor / biotin---[acetyl-CoA-carboxylase] ligase: C7W88_14410.
- Biotinyl-5'-AMP <=> Holo-[carboxylase]. Biotinyl-5'-AMP + Apo-[carboxylase] <=> AMP + Holo-[carboxylase] (R05145, EC 6.3.4.15). Catalysed by BirA family transcriptional regulator, biotin operon repressor / biotin---[acetyl-CoA-carboxylase] ligase: C7W88_14410.
- (S)-Ureidoglycolate <=> Urea. (S)-Ureidoglycolate <=> Glyoxylate + Urea (R00776, EC 4.3.2.3). Catalysed by ureidoglycolate lyase: C7W88_18945.
- Urea-1-carboxylate <=> CO2. Urea-1-carboxylate + H2O <=> 2 CO2 + 2 Ammonia (R00005, EC 3.5.1.54). Catalysed by allophanate hydrolase: atzF (C7W88_10840).
- HCO3- <=> CO2. HCO3- + H+ <=> CO2 + H2O (R10092, EC 4.2.1.1). Catalysed by carbonic anhydrase: C7W88_08135, C7W88_13410.
- Maltose <=> D-Glucose. Maltose + H2O <=> 2 D-Glucose (R00028, EC 3.2.1.20). Catalysed by alpha-glucosidase: C7W88_10735, C7W88_12330.
- 4a-Hydroxytetrahydrobiopterin <=> Dihydrobiopterin. 4a-Hydroxytetrahydrobiopterin <=> Dihydrobiopterin + H2O (R04734, EC 4.2.1.96). Catalysed by 4a-hydroxytetrahydrobiopterin dehydratase: C7W88_09720.
- Tetrahydrobiopterin <=> 7,8-Dihydrobiopterin. Tetrahydrobiopterin + NADP+ <=> 7,8-Dihydrobiopterin + NADPH + H+ (R11765, EC 1.5.1.3). Catalysed by dihydrofolate reductase: C7W88_04070.
- Naringenin 7-O-beta-D-glucoside <=> Naringin. Naringin + H2O <=> Naringenin 7-O-beta-D-glucoside + beta-L-Rhamnose (R13064, EC 3.2.1.40). Catalysed by alpha-L-rhamnosidase: C7W88_20610.
- Naringenin <=> Naringenin 7-O-beta-D-glucoside. Naringenin 7-O-beta-D-glucoside + H2O <=> Naringenin + beta-D-Glucose (R13081, EC 3.2.1.21). Catalysed by beta-glucosidase: C7W88_00395, C7W88_11420, C7W88_11465, C7W88_20620; beta-glucosidase: C7W88_03600, C7W88_15630.
- Tyramine <=> 4-Hydroxyphenylacetaldehyde. Tyramine + H2O + Oxygen <=> 4-Hydroxyphenylacetaldehyde + Ammonia + Hydrogen peroxide (R02382, EC 1.4.3.4). Catalysed by monoamine oxidase: C7W88_18855, C7W88_19035.
- 1-Hydroxy-1,2-dihydrolycopene <=> 3,4-Dihydroanhydrorhodovibrin. 1-Hydroxy-1,2-dihydrolycopene + S-Adenosyl-L-methionine <=> 3,4-Dihydroanhydrorhodovibrin + S-Adenosyl-L-homocysteine (R07527, EC 2.1.1.210). Catalysed by demethylspheroidene O-methyltransferase: C7W88_00470.
- 3,4-Dihydroanhydrorhodovibrin <=> 3',4'-Dihydrorhodovibrin. 3,4-Dihydroanhydrorhodovibrin + H2O <=> 3',4'-Dihydrorhodovibrin (R07528, EC 4.2.1.131). Catalysed by carotenoid 1,2-hydratase: C7W88_00460.
- 3',4'-Dihydrorhodovibrin <=> 3,4,3',4'-Tetrahydrospirilloxanthin. 3',4'-Dihydrorhodovibrin + S-Adenosyl-L-methionine <=> 3,4,3',4'-Tetrahydrospirilloxanthin + S-Adenosyl-L-homocysteine (R07529, EC 2.1.1.210). Catalysed by demethylspheroidene O-methyltransferase: C7W88_00470.
- (S)-4-Hydroxymandelonitrile <=> Dhurrin. Dhurrin + H2O <=> (S)-4-Hydroxymandelonitrile + beta-D-Glucose (R10035, EC 3.2.1.21). Catalysed by beta-glucosidase: C7W88_00395, C7W88_11420, C7W88_11465, C7W88_20620; beta-glucosidase: C7W88_03600, C7W88_15630.
- 3-Dehydrosphinganine <=> Oxidized ceramide. 3-Dehydrosphinganine + Acyl-CoA <=> Oxidized ceramide + CoA (R13552, EC 2.3.1.-). Catalysed by bacterial ceramide synthase: C7W88_03700.
- 2-Hydroxy-5-carboxymethylmuconate semialdehyde <=> 5-Carboxymethyl-2-hydroxymuconate. 2-Hydroxy-5-carboxymethylmuconate semialdehyde + NADP+ + H2O <=> 5-Carboxymethyl-2-hydroxymuconate + NADPH + H+ (R04419, EC 1.1.1.312). Catalysed by 2-hydroxy-4-carboxymuconate semialdehyde hemiacetal dehydrogenase: C7W88_02260.
- Methylamine <=> Formaldehyde. Methylamine + H2O + 2 Amicyanin <=> Formaldehyde + Ammonia + 2 Reduced amicyanin + 2 H+ (R00606, EC 1.4.9.1). Catalysed by quinohemoprotein amine dehydrogenase: peaA (C7W88_08020); methylamine dehydrogenase light chain: C7W88_11150, C7W88_11330; methylamine dehydrogenase heavy chain: C7W88_11135, C7W88_11315.
- S-(Hydroxymethyl)glutathione <=> S-Formylglutathione. S-(Hydroxymethyl)glutathione + NAD+ <=> S-Formylglutathione + NADH + H+ (R06983, EC 1.1.1.284). Catalysed by S-(hydroxymethyl)glutathione dehydrogenase / alcohol dehydrogenase: C7W88_01120, C7W88_08600, C7W88_20705.
- S-Formylglutathione <=> Formate. S-Formylglutathione + H2O <=> Formate + Glutathione (R00527, EC 3.1.2.12). Catalysed by S-formylglutathione hydrolase: fghA (C7W88_07370), fghA (C7W88_16100).
- Molybdoenzyme molybdenum cofactor <=> Guanylyl molybdenum cofactor. Molybdoenzyme molybdenum cofactor + GTP <=> Guanylyl molybdenum cofactor + Diphosphate (R11581, EC 2.7.7.77). Catalysed by molybdenum cofactor guanylyltransferase: C7W88_21135.
- Molybdoenzyme molybdenum cofactor <=> Cytidylyl molybdenum cofactor. Molybdoenzyme molybdenum cofactor + CTP <=> Cytidylyl molybdenum cofactor + Diphosphate (R11582, EC 2.7.7.76). Catalysed by molybdenum cofactor cytidylyltransferase: C7W88_11285.
- Ureidoacrylate <=> Aminoacrylate. Ureidoacrylate + H2O <=> Aminoacrylate + Carbamate (R09980, EC 3.5.1.110). Catalysed by ureidoacrylate peracid hydrolase: C7W88_13620.
- Dopamine <=> 3,4-Dihydroxyphenylacetaldehyde. Dopamine + H2O + Oxygen <=> 3,4-Dihydroxyphenylacetaldehyde + Ammonia + Hydrogen peroxide (R04300, EC 1.4.3.4). Catalysed by monoamine oxidase: C7W88_18855, C7W88_19035.
- 3-Methoxytyramine <=> 3-Methoxy-4-hydroxyphenylacetaldehyde. 3-Methoxytyramine + H2O + Oxygen <=> 3-Methoxy-4-hydroxyphenylacetaldehyde + Hydrogen peroxide + Ammonia (R04890, EC 1.4.3.4). Catalysed by monoamine oxidase: C7W88_18855, C7W88_19035.
- Propanoate <=> Propanoyl-CoA. ATP + Propanoate + CoA <=> ADP + Orthophosphate + Propanoyl-CoA (R00920, EC 6.2.1.13). Catalysed by acetate---CoA ligase (ADP-forming): C7W88_03185.
- Propanoate <=> Propanoyl-CoA. ATP + Propanoate + CoA <=> AMP + Diphosphate + Propanoyl-CoA (R00925, EC 6.2.1.1). Catalysed by acetyl-CoA synthetase: acs.
- myo-Inositol 4-phosphate <=> myo-Inositol. myo-Inositol 4-phosphate + H2O <=> myo-Inositol + Orthophosphate (R01186, EC 3.1.3.25). Catalysed by myo-inositol-1(or 4)-monophosphatase: C7W88_13210.
- 1D-myo-Inositol 3-phosphate <=> CDP-1L-myo-inositol. CTP + 1D-myo-Inositol 3-phosphate <=> Diphosphate + CDP-1L-myo-inositol (R09669, EC 2.7.7.74). Catalysed by 1L-myo-inositol 1-phosphate cytidylyltransferase: C7W88_05615.
- 4-Aminobutyraldehyde <=> 4-Aminobutanoate. 4-Aminobutyraldehyde + NADP+ + H2O <=> 4-Aminobutanoate + NADPH + H+ (R01986, EC 1.2.1.3). Catalysed by aldehyde dehydrogenase (NAD+): C7W88_02945, C7W88_09635, C7W88_15340, C7W88_20095.
- 4-Aminobutyraldehyde <=> 4-Aminobutanoate. 4-Aminobutyraldehyde + NAD+ + H2O <=> 4-Aminobutanoate + NADH + H+ (R02549, EC 1.2.1.3, 1.2.1.-). Catalysed by aldehyde dehydrogenase (NAD+): C7W88_02945, C7W88_09635, C7W88_15340, C7W88_20095; 4-guanidinobutyraldehyde dehydrogenase / NAD-dependent aldehyde dehydrogenase: C7W88_16550.
- Carboxyspermidine <=> Spermidine. Carboxyspermidine <=> Spermidine + CO2 (R09081, EC 4.1.1.96). Catalysed by carboxynorspermidine decarboxylase: C7W88_11765.
- Agmatine <=> N1-[(S)-3-amino-3-carboxypropyl]agmatine. N1-[(S)-3-amino-3-carboxypropyl]agmatine + NADP+ + H2O <=> Agmatine + L-Aspartate 4-semialdehyde + NADPH + H+ (R13291, EC 1.5.1.55). Catalysed by carboxyaminopropylagmatine dehydrogenase: C7W88_11760.
- L-Noradrenaline <=> 3,4-Dihydroxymandelaldehyde. L-Noradrenaline + H2O + Oxygen <=> 3,4-Dihydroxymandelaldehyde + Ammonia + Hydrogen peroxide (R02532, EC 1.4.3.4). Catalysed by monoamine oxidase: C7W88_18855, C7W88_19035.
- 3,4-Dihydroxymandelaldehyde <=> L-Adrenaline. L-Adrenaline + H2O + Oxygen <=> 3,4-Dihydroxymandelaldehyde + Methylamine + Hydrogen peroxide (R02919, EC 1.4.3.4). Catalysed by monoamine oxidase: C7W88_18855, C7W88_19035.
- L-Metanephrine <=> 3-Methoxy-4-hydroxyphenylglycolaldehyde. L-Metanephrine + H2O + Oxygen <=> 3-Methoxy-4-hydroxyphenylglycolaldehyde + Hydrogen peroxide + Methylamine (R04894, EC 1.4.3.4). Catalysed by monoamine oxidase: C7W88_18855, C7W88_19035.
- 3,4-Dihydroxymandelaldehyde <=> 3,4-Dihydroxyphenylethyleneglycol. 3,4-Dihydroxyphenylethyleneglycol + NAD+ <=> 3,4-Dihydroxymandelaldehyde + NADH + H+ (R04880, EC 1.1.1.1). Catalysed by S-(hydroxymethyl)glutathione dehydrogenase / alcohol dehydrogenase: C7W88_01120, C7W88_08600, C7W88_20705.
- L-Normetanephrine <=> 3-Methoxy-4-hydroxyphenylglycolaldehyde. L-Normetanephrine + H2O + Oxygen <=> 3-Methoxy-4-hydroxyphenylglycolaldehyde + Ammonia + Hydrogen peroxide (R04893, EC 1.4.3.4). Catalysed by monoamine oxidase: C7W88_18855, C7W88_19035.
- N-Methylhydantoin <=> N-Carbamoylsarcosine. ATP + N-Methylhydantoin + 2 H2O <=> ADP + Orthophosphate + N-Carbamoylsarcosine (R03187, EC 3.5.2.14). Catalysed by N-methylhydantoinase A: C7W88_19090; N-methylhydantoinase B: C7W88_19085.
- 3'-Phosphoadenylyl sulfate <=> Adenylyl sulfate. 3'-Phosphoadenylyl sulfate + H2O <=> Adenylyl sulfate + Orthophosphate (R00508, EC 3.1.3.7). Catalysed by 3'(2'), 5'-bisphosphate nucleotidase: C7W88_20975.
- Parapyruvate <=> Pyruvate. Parapyruvate <=> 2 Pyruvate (R00008, EC 4.1.3.17). Catalysed by 4-hydroxy-4-methyl-2-oxoglutarate aldolase: ligK (C7W88_02290).
- D-Galactose <=> D-Galactono-1,4-lactone. D-Galactose + NAD+ <=> D-Galactono-1,4-lactone + NADH + H+ (R01094, EC 1.1.1.48). Catalysed by D-galactose 1-dehydrogenase: C7W88_19915.
- D-Galactose <=> D-Galactono-1,4-lactone. D-Galactose + NADP+ <=> D-Galactono-1,4-lactone + NADPH + H+ (R01097, EC 1.1.1.48). Catalysed by D-galactose 1-dehydrogenase: C7W88_19915.
- Lactose <=> alpha-D-Glucose + D-Galactose. Lactose + H2O <=> alpha-D-Glucose + D-Galactose (R01678, EC 3.2.1.23). Catalysed by beta-galactosidase: C7W88_19525.
- Raffinose <=> Sucrose. Raffinose + H2O <=> D-Galactose + Sucrose (R01103, EC 3.2.1.22). Catalysed by alpha-galactosidase: C7W88_12265, C7W88_19825.
- Melibiose <=> D-Glucose. Melibiose + H2O <=> D-Galactose + D-Glucose (R01101, EC 3.2.1.22). Catalysed by alpha-galactosidase: C7W88_12265, C7W88_19825.
- D-Gal alpha 1->6D-Gal alpha 1->6D-Glucose <=> D-Galactose. D-Gal alpha 1->6D-Gal alpha 1->6D-Glucose + H2O <=> D-Galactose + Melibiose (R05549, EC 3.2.1.22). Catalysed by alpha-galactosidase: C7W88_12265, C7W88_19825.
- Raffinose <=> Stachyose. Stachyose + H2O <=> Raffinose + D-Galactose (R03634, EC 3.2.1.22). Catalysed by alpha-galactosidase: C7W88_12265, C7W88_19825.
- sn-Glycerol 3-phosphate <=> Glycerone phosphate. sn-Glycerol 3-phosphate + NAD+ <=> Glycerone phosphate + NADH + H+ (R00842, EC 1.1.1.94). Catalysed by glycerol-3-phosphate dehydrogenase (NAD(P)+): C7W88_02845.
- sn-Glycerol 3-phosphate <=> Glycerone phosphate. sn-Glycerol 3-phosphate + NADP+ <=> Glycerone phosphate + NADPH + H+ (R00844, EC 1.1.1.94). Catalysed by glycerol-3-phosphate dehydrogenase (NAD(P)+): C7W88_02845.
- sn-Glycerol 3-phosphate <=> Glycerol. ATP + Glycerol <=> ADP + sn-Glycerol 3-phosphate (R00847, EC 2.7.1.30). Catalysed by glycerol kinase: glpK (C7W88_00360), glpK (C7W88_19560).
- sn-Glycerol 3-phosphate <=> Glycerone phosphate. sn-Glycerol 3-phosphate + FAD <=> Glycerone phosphate + FADH2 (R00848, EC 1.1.5.3). Catalysed by glycerol-3-phosphate dehydrogenase: C7W88_19555.
- sn-Glycerol 3-phosphate <=> 1-Acyl-sn-glycerol 3-phosphate. Acyl phosphate + sn-Glycerol 3-phosphate <=> 1-Acyl-sn-glycerol 3-phosphate + Orthophosphate (R12241, EC 2.3.1.275). Catalysed by acyl phosphate:glycerol-3-phosphate acyltransferase: plsY (C7W88_11805).
- Phytic acid <=> D-myo-Inositol 1,2,4,5,6-pentakisphosphate. Phytic acid + H2O <=> D-myo-Inositol 1,2,4,5,6-pentakisphosphate + Orthophosphate (R03371, EC 3.1.3.8). Catalysed by 3-phytase: C7W88_15710.
- Lactosylceramide <=> Globotriaosylceramide. H2O + Globotriaosylceramide <=> D-Galactose + Lactosylceramide (R05961, EC 3.2.1.22). Catalysed by alpha-galactosidase: C7W88_12265, C7W88_19825.
- CDP-diacylglycerol <=> Phosphatidylglycerophosphate. CDP-diacylglycerol + sn-Glycerol 3-phosphate <=> CMP + Phosphatidylglycerophosphate (R01801, EC 2.7.8.5). Catalysed by CDP-diacylglycerol---glycerol-3-phosphate 3-phosphatidyltransferase: pgsA (C7W88_09295).
- D-Glucose 6-phosphate <=> D-Fructose 6-phosphate (R00771, EC 5.3.1.9). Catalysed by glucose-6-phosphate isomerase: C7W88_11845.
- D-Glucose 6-phosphate <=> 1D-myo-Inositol 3-phosphate (R07324, EC 5.5.1.4). Catalysed by myo-inositol-1-phosphate synthase: C7W88_05620.
- Lactosylceramide <=> Glucosylceramide. Lactosylceramide + H2O <=> Glucosylceramide + D-Galactose (R03355, EC 3.2.1.23). Catalysed by beta-galactosidase: C7W88_19525.
- Glutathione <=> Cys-Gly. Glutathione + H2O <=> Cys-Gly + L-Glutamate (R00494, EC 3.4.19.13). Catalysed by gamma-glutamyltranspeptidase / glutathione hydrolase: ggt (C7W88_05140), C7W88_18205.
- Cys-Gly <=> Glycine + L-Cysteine. Cys-Gly + H2O <=> L-Cysteine + Glycine (R00899, EC 3.4.11.1). Catalysed by leucyl aminopeptidase: C7W88_01645, C7W88_09680.
- Glutathione <=> (5-L-Glutamyl)-L-amino acid. Glutathione + L-Amino acid <=> Cys-Gly + (5-L-Glutamyl)-L-amino acid (R01262, EC 2.3.2.2). Catalysed by gamma-glutamyltranspeptidase / glutathione hydrolase: ggt, C7W88_18205.
- Glutathione <=> R-S-Glutathione. RX + Glutathione <=> Halide + R-S-Glutathione (R03522, EC 2.5.1.18). Catalysed by glutathione S-transferase: C7W88_02085, C7W88_03120, C7W88_03520, C7W88_04135, C7W88_07545, C7W88_07570, C7W88_07685, C7W88_08985.
- R-S-Glutathione <=> R-S-Cysteinylglycine. R-S-Glutathione + H2O <=> R-S-Cysteinylglycine + L-Glutamate (R03916, EC 2.3.2.2). Catalysed by gamma-glutamyltranspeptidase / glutathione hydrolase: ggt, C7W88_18205.
- R-S-Cysteinylglycine <=> S-Substituted L-cysteine. R-S-Cysteinylglycine + H2O <=> S-Substituted L-cysteine + Glycine (R04951, EC 3.4.11.1). Catalysed by leucyl aminopeptidase: C7W88_01645, C7W88_09680.
- Glutathione disulfide <=> Glutathione. 2 Glutathione + NADP+ <=> Glutathione disulfide + NADPH + H+ (R00115, EC 1.8.1.7). Catalysed by glutathione reductase (NADPH): C7W88_11850.
- Glutathione disulfide <=> Glutathione. Hydrogen peroxide + 2 Glutathione <=> Glutathione disulfide + 2 H2O (R00274, EC 1.11.1.9). Catalysed by glutathione peroxidase: C7W88_03525, C7W88_11670.
- Glutathione disulfide <=> Glutathione. 2 Glutathione + ROOH <=> Glutathione disulfide + H2O + ROH (R12578, EC 1.11.1.27). Catalysed by glutaredoxin/glutathione-dependent peroxiredoxin: C7W88_12585.
- L-Fucose <=> L-Fucono-1,5-lactone. L-Fucose + NAD+ <=> L-Fucono-1,5-lactone + NADH + H+ (R08926, EC 1.1.1.122). Catalysed by D-threo-aldose 1-dehydrogenase: C7W88_09355.
